AGORA2 Collinsella ihuae GD8: Transport, extracellular
Organism: Collinsella ihuae GD8
113 reactions and 101 genes.

1. 1,2 diacylglycerol transport (extracellular to cytoplasm, n-C18:0)
   1,2-Diacyl-sn-glycerol (dioctadecanoyl, n-C18:0) [extracellular space] → 1,2-Diacyl-sn-glycerol (dioctadecanoyl, n-C18:0) [cytosol]

2. Acetaldehyde Reversible Transport
   Acetaldehyde [extracellular space] ⇌ Acetaldehyde [cytosol]

3. N-Acetyl-D-glucosamine transport via PEP:Pyr PTS, EC 2.7.1.69
   N-acetyl-D-glucosamine [extracellular space] + Phosphoenolpyruvate [cytosol] → N-acetyl-D-glucosamine 6-phosphate(2-) [cytosol] + Pyruvate [cytosol]
   Genes: BN3789_RS09185

4. acetate transporter
   Acetate [extracellular space] ⇌ Acetate [cytosol]

5. Adenosylcobalamin transport via ABC system
   Adenosylcobalamin [extracellular space] + ATP [cytosol] + H2O [cytosol] → Adenosylcobalamin [cytosol] + ADP [cytosol] + H+ [cytosol] + phosphate [cytosol]
   Genes: BN3789_RS07725 or BN3789_RS07730 or BN3789_RS07735

6. D-alanyl-D-alanine (DalaDala) transport via ABC system
   D-Alanyl-D-alanine [extracellular space] + ATP [cytosol] + H2O [cytosol] → ADP [cytosol] + D-Alanyl-D-alanine [cytosol] + H+ [cytosol] + phosphate [cytosol]
   Genes: BN3789_RS07975 or BN3789_RS11430

7. L-alanyl-L-aspartate transport via ABC system
   L-alanyl-L-aspartate [extracellular space] + ATP [cytosol] + H2O [cytosol] → ADP [cytosol] + L-alanyl-L-aspartate [cytosol] + H+ [cytosol] + phosphate [cytosol]
   Genes: BN3789_RS11445

8. L-alanyl-L-glutamine transport via ABC system
   L-alanyl-L-glutamine [extracellular space] + ATP [cytosol] + H2O [cytosol] → ADP [cytosol] + L-alanyl-L-glutamine [cytosol] + H+ [cytosol] + phosphate [cytosol]
   Genes: BN3789_RS11445

9. L-alanyl-L-glutamate transport via ABC system
   L-alanyl-L-glutamate [extracellular space] + ATP [cytosol] + H2O [cytosol] → ADP [cytosol] + L-alanyl-L-glutamate [cytosol] + H+ [cytosol] + phosphate [cytosol]
   Genes: BN3789_RS11445

10. L-alanylglycine transport via ABC system
   L-alanylglycine [extracellular space] + ATP [cytosol] + H2O [cytosol] → ADP [cytosol] + L-alanylglycine [cytosol] + H+ [cytosol] + phosphate [cytosol]
   Genes: BN3789_RS11445

11. L-alanyl-L-histidine transport via ABC system
   L-alanyl-L-histidine [extracellular space] + ATP [cytosol] + H2O [cytosol] → ADP [cytosol] + L-alanyl-L-histidine [cytosol] + H+ [cytosol] + phosphate [cytosol]
   Genes: BN3789_RS11445

12. L-alanyl-L-leucine transport via ABC system
   L-alanyl-L-leucine [extracellular space] + ATP [cytosol] + H2O [cytosol] → ADP [cytosol] + L-alanyl-L-leucine [cytosol] + H+ [cytosol] + phosphate [cytosol]
   Genes: BN3789_RS11445

13. L-alanyl-L-threonine transport via ABC system
   L-alanyl-L-threonine [extracellular space] + ATP [cytosol] + H2O [cytosol] → ADP [cytosol] + L-alanyl-L-threonine [cytosol] + H+ [cytosol] + phosphate [cytosol]
   Genes: BN3789_RS11445

14. S-adenosyl-L-methionine transport in via proton symport
   S-Adenosyl-L-methionine [extracellular space] + H+ [extracellular space] → S-Adenosyl-L-methionine [cytosol] + H+ [cytosol]

15. arbutin transport via PEP:Pyr PTS
   Arbutin [extracellular space] + Phosphoenolpyruvate [cytosol] → Arbutin 6-phosphate [cytosol] + Pyruvate [cytosol]
   Genes: BN3789_RS02790 and BN3789_RS09185

16. L-asparagine reversible transport via proton symport
   L-asparagine [extracellular space] + H+ [extracellular space] ⇌ L-asparagine [cytosol] + H+ [cytosol]

17. Biotin transport via ABC system
   ATP [cytosol] + Biotin [extracellular space] + H2O [cytosol] → ADP [cytosol] + Biotin [cytosol] + H+ [cytosol] + phosphate [cytosol]
   Genes: BN3789_RS03360 or (BN3789_RS01770 or BN3789_RS04845)

18. butanesulfonate transport via ABC system
   ATP [cytosol] + butanesulfonate [extracellular space] + H2O [cytosol] → ADP [cytosol] + butanesulfonate [cytosol] + H+ [cytosol] + phosphate [cytosol]
   Genes: BN3789_RS09955

19. Calcium transport via proton antiport, irreversible
   calcium(2+) [extracellular space] + H+ [cytosol] → calcium(2+) [cytosol] + H+ [extracellular space]

20. Cob(1)alamin transport via ABC system, EC 3.6.3.33
   ATP [cytosol] + Cob(I)alamin [extracellular space] + H2O [cytosol] → ADP [cytosol] + Cob(I)alamin [cytosol] + H+ [cytosol] + phosphate [cytosol]
   Genes: BN3789_RS07725 or BN3789_RS07730 or BN3789_RS07735

21. cadmium transport out via ABC system, EC 3.6.3.3, 3.6.3.46
   ATP [cytosol] + Cadmium [cytosol] + H2O [cytosol] → ADP [cytosol] + Cadmium [extracellular space] + H+ [cytosol] + phosphate [cytosol]
   Genes: BN3789_RS11925 or BN3789_RS08585 or BN3789_RS10875 or BN3789_RS00370

22. cellobiose transport via PEPPyr PTS
   cellobiose [extracellular space] + Phosphoenolpyruvate [cytosol] → 6-Phospho-beta-D-glucosyl-(1,4)-D-glucose [cytosol] + Pyruvate [cytosol]
   Genes: BN3789_RS10225 or BN3789_RS10220 or (BN3789_RS10210 or BN3789_RS01940)

23. L-cysteinylglycine transport via ABC system
   ATP [cytosol] + L-cysteinylglycine [extracellular space] + H2O [cytosol] → ADP [cytosol] + L-cysteinylglycine [cytosol] + H+ [cytosol] + phosphate [cytosol]
   Genes: BN3789_RS11445 or BN3789_RS07975 or BN3789_RS11430

24. citrate transport in via proton symport
   Citrate [extracellular space] + H+ [extracellular space] → Citrate [cytosol] + H+ [cytosol]
   Genes: BN3789_RS02755 or BN3789_RS04265

25. Chloride/proton antiport
   2 Chloride [extracellular space] + H+ [cytosol] ⇌ 2 Chloride [cytosol] + H+ [extracellular space]

26. CO2 Transporter via Diffusion
   CO2 [extracellular space] ⇌ CO2 [cytosol]

27. cobalt transport in/out via permease (no H+)
   Co2+ [cytosol] ⇌ Co2+ [extracellular space]
   Genes: BN3789_RS05840 or BN3789_RS01735

28. Deoxyribose transport via ABC system
   ATP [cytosol] + 2-deoxy-D-ribose [extracellular space] + H2O [cytosol] → ADP [cytosol] + 2-deoxy-D-ribose [cytosol] + H+ [cytosol] + phosphate [cytosol]
   Genes: BN3789_RS01690

29. ethanesulfonate transport via ABC system
   ATP [cytosol] + ethanesulfonate [extracellular space] + H2O [cytosol] → ADP [cytosol] + ethanesulfonate [cytosol] + H+ [cytosol] + phosphate [cytosol]
   Genes: BN3789_RS09955

30. ethanol reversible transport via proton symport
   Ethanol [extracellular space] + H+ [extracellular space] ⇌ Ethanol [cytosol] + H+ [cytosol]

31. Transport of Iron (Fe2+)
   Fe2+ [extracellular space] → Fe2+ [cytosol]
   Genes: BN3789_RS02730 or BN3789_RS00280

32. iron (III) transport via ABC system, EC 3.6.3.30
   ATP [cytosol] + Fe3+ [extracellular space] + H2O [cytosol] → ADP [cytosol] + Fe3+ [cytosol] + H+ [cytosol] + phosphate [cytosol]

33. Folate Transport via Proton Symport
   Folate [extracellular space] + H+ [extracellular space] ⇌ Folate [cytosol] + H+ [cytosol]

34. formate transport in via proton symport
   Formate [extracellular space] + H+ [extracellular space] ⇌ Formate [cytosol] + H+ [cytosol]
   Genes: BN3789_RS08340

35. D-fructose transport via PEP:Pyr PTS
   D-Fructose [extracellular space] + Phosphoenolpyruvate [cytosol] → D-Fructose 1-phosphate [cytosol] + Pyruvate [cytosol]
   Genes: BN3789_RS09185 or BN3789_RS09000 or BN3789_RS09000 or BN3789_RS09000

36. Galactitol transport via PEP:Pyr PTS
   galactitol [extracellular space] + Phosphoenolpyruvate [cytosol] → Galactitol 1-phosphate [cytosol] + Pyruvate [cytosol]
   Genes: BN3789_RS09185

37. D-glucosamine transport via PEP:Pyr PTS
   D-Glucosamine [extracellular space] + Phosphoenolpyruvate [cytosol] → D-Glucosamine 6-phosphate [cytosol] + Pyruvate [cytosol]
   Genes: BN3789_RS09185

38. D-glucose transport via PEP:Pyr PTS
   D-glucose [extracellular space] + Phosphoenolpyruvate [cytosol] → D-Glucose 6-phosphate [cytosol] + Pyruvate [cytosol]
   Genes: BN3789_RS09185 or BN3789_RS01005 or BN3789_RS05420 or (BN3789_RS05430 or BN3789_RS05630 or BN3789_RS04020) or BN3789_RS09190 or (BN3789_RS04020 or BN3789_RS05630 or BN3789_RS05430)

39. L-glutamine transport via ABC system, EC 3.6.3.21
   ATP [cytosol] + L-glutamine [extracellular space] + H2O [cytosol] → ADP [cytosol] + L-glutamine [cytosol] + H+ [cytosol] + phosphate [cytosol]
   Genes: BN3789_RS07760

40. Glycyl-L-asparagine transport via ABC system
   ATP [cytosol] + Glycyl-L-asparagine [extracellular space] + H2O [cytosol] → ADP [cytosol] + Glycyl-L-asparagine [cytosol] + H+ [cytosol] + phosphate [cytosol]
   Genes: BN3789_RS11445

41. Glycyl-L-aspartate transport via ABC system
   ATP [cytosol] + Glycyl-L-aspartate [extracellular space] + H2O [cytosol] → ADP [cytosol] + Glycyl-L-aspartate [cytosol] + H+ [cytosol] + phosphate [cytosol]
   Genes: BN3789_RS11445

42. sn-Glycerol 3-phosphate transport via ABC system, EC 3.6.3.20
   ATP [cytosol] + Glycerol 3-phosphate [extracellular space] + H2O [cytosol] → ADP [cytosol] + Glycerol 3-phosphate [cytosol] + H+ [cytosol] + phosphate [cytosol]
   Genes: BN3789_RS03965

43. Gly-Cys ABC transporter
   ATP [cytosol] + Gly-Cys [extracellular space] + H2O [cytosol] → ADP [cytosol] + Gly-Cys [cytosol] + H+ [cytosol] + phosphate [cytosol]
   Genes: BN3789_RS11445 or (BN3789_RS00800 or BN3789_RS11435) or (BN3789_RS00795 or BN3789_RS11440)

44. Glycyl-L-glutamine transport via ABC system
   ATP [cytosol] + Glycyl-L-glutamine [extracellular space] + H2O [cytosol] → ADP [cytosol] + Glycyl-L-glutamine [cytosol] + H+ [cytosol] + phosphate [cytosol]
   Genes: BN3789_RS11445

45. Glycyl-L-glutamate transport via ABC system
   ATP [cytosol] + Glycyl-L-glutamate [extracellular space] + H2O [cytosol] → ADP [cytosol] + Glycyl-L-glutamate [cytosol] + H+ [cytosol] + phosphate [cytosol]
   Genes: BN3789_RS11445

46. Transport of Glycylleucine by the Apical Pept1 Amino Acid Transporters
   Glycylleucine [extracellular space] + H+ [extracellular space] → Glycylleucine [cytosol] + H+ [cytosol]
   Genes: BN3789_RS11445

47. Glycyl-L-methionine transport via ABC system
   ATP [cytosol] + Glycyl-L-methionine [extracellular space] + H2O [cytosol] → ADP [cytosol] + Glycyl-L-methionine [cytosol] + H+ [cytosol] + phosphate [cytosol]
   Genes: BN3789_RS11445

48. Glycyl-L-phenylalanine transport via ABC system
   ATP [cytosol] + Glycylphenylalanine [extracellular space] + H2O [cytosol] → ADP [cytosol] + Glycylphenylalanine [cytosol] + H+ [cytosol] + phosphate [cytosol]
   Genes: BN3789_RS11445

49. Glycyl-L-proline transport via ABC system
   ATP [cytosol] + Glycylproline [extracellular space] + H2O [cytosol] → ADP [cytosol] + Glycylproline [cytosol] + H+ [cytosol] + phosphate [cytosol]
   Genes: BN3789_RS11445

50. Glycyl-L-tyrosine transport via ABC system
   ATP [cytosol] + Glycyl-L-tyrosine [extracellular space] + H2O [cytosol] → ADP [cytosol] + Glycyl-L-tyrosine [cytosol] + H+ [cytosol] + phosphate [cytosol]
   Genes: BN3789_RS11445

51. H2O Transport via Diffusion
   H2O [extracellular space] ⇌ H2O [cytosol]
   Genes: BN3789_RS02150

52. hydrogen transport
   Hydrogen [cytosol] ⇌ Hydrogen [extracellular space]

53. Heme transport via ABC system, EC 3.6.3.41
   ATP [cytosol] + H2O [cytosol] + Protoheme [extracellular space] → ADP [cytosol] + H+ [cytosol] + Protoheme [cytosol] + phosphate [cytosol]
   Genes: BN3789_RS05150 or BN3789_RS05145 or BN3789_RS05155

54. hexanesulfonate transport via ABC system
   ATP [cytosol] + H2O [cytosol] + hexanesulfonate [extracellular space] → ADP [cytosol] + H+ [cytosol] + hexanesulfonate [cytosol] + phosphate [cytosol]
   Genes: BN3789_RS09955

55. Mercury (Hg+2) ABC transporter
   ATP [cytosol] + H2O [cytosol] + Hg2+ [cytosol] → ADP [cytosol] + H+ [cytosol] + Hg2+ [extracellular space] + phosphate [cytosol]
   Genes: BN3789_RS10875 or BN3789_RS00370 or BN3789_RS11925 or BN3789_RS08585

56. L-isoleucine transport via ABC system
   ATP [cytosol] + H2O [cytosol] + L-isoleucine [extracellular space] → ADP [cytosol] + H+ [cytosol] + L-isoleucine [cytosol] + phosphate [cytosol]
   Genes: BN3789_RS08920 or BN3789_RS08925 or BN3789_RS08905 or BN3789_RS08915 or BN3789_RS08910

57. isethionate transport via ABC system
   ATP [cytosol] + H2O [cytosol] + Isethionic acid [extracellular space] → ADP [cytosol] + H+ [cytosol] + Isethionic acid [cytosol] + phosphate [cytosol]
   Genes: BN3789_RS09955

58. L-cysteate transport via ABC system
   L-cysteate(1-) [extracellular space] + ATP [cytosol] + H2O [cytosol] → L-cysteate(1-) [cytosol] + ADP [cytosol] + H+ [cytosol] + phosphate [cytosol]
   Genes: BN3789_RS09955

59. L-leucine transport via ABC system
   ATP [cytosol] + H2O [cytosol] + L-leucine [extracellular space] → ADP [cytosol] + H+ [cytosol] + L-leucine [cytosol] + phosphate [cytosol]
   Genes: BN3789_RS08920 or BN3789_RS08925 or BN3789_RS08905 or BN3789_RS08915 or BN3789_RS08910

60. L-Lactate Reversible Transport via Proton Symport
   H+ [extracellular space] + L-lactate [extracellular space] ⇌ H+ [cytosol] + L-lactate [cytosol]

61. maltose transport via ABC system, EC 3.6.3.19
   ATP [cytosol] + H2O [cytosol] + Maltose [extracellular space] → ADP [cytosol] + H+ [cytosol] + Maltose [cytosol] + phosphate [cytosol]
   Genes: BN3789_RS05950 or BN3789_RS03975

62. maltose transport via PEP:Pyr PTS
   Maltose [extracellular space] + Phosphoenolpyruvate [cytosol] → Maltose 6-phosphate [cytosol] + Pyruvate [cytosol]
   Genes: BN3789_RS09185 or (BN3789_RS05630 or BN3789_RS05430 or BN3789_RS04020) or (BN3789_RS04020 or BN3789_RS05430 or BN3789_RS05630) or BN3789_RS05995 or BN3789_RS05995 or BN3789_RS05420

63. mannotriose transport via ABC transporter
   ATP [cytosol] + H2O [cytosol] + mannotriose (beta-1,4) [extracellular space] → ADP [cytosol] + H+ [cytosol] + mannotriose (beta-1,4) [cytosol] + phosphate [cytosol]

64. D-mannose transport via PEP:Pyr PTS
   D-Mannose [extracellular space] + Phosphoenolpyruvate [cytosol] → D-Mannose 6-phosphate [cytosol] + Pyruvate [cytosol]
   Genes: BN3789_RS09185 or (BN3789_RS00315 or BN3789_RS01415) or BN3789_RS00340 or BN3789_RS00320 or BN3789_RS00335

65. L-methionyl-L-alanine transport via ABC system
   ATP [cytosol] + H2O [cytosol] + L-methionyl-L-alanine [extracellular space] → ADP [cytosol] + H+ [cytosol] + L-methionyl-L-alanine [cytosol] + phosphate [cytosol]
   Genes: BN3789_RS11445

66. D-methionine transport via ABC system
   ATP [cytosol] + H2O [cytosol] + D-Methionine [extracellular space] → ADP [cytosol] + H+ [cytosol] + D-Methionine [cytosol] + phosphate [cytosol]
   Genes: BN3789_RS01865 and BN3789_RS01860

67. L-methionine S-oxide transport via ABC system
   ATP [cytosol] + H2O [cytosol] + L-Methionine Sulfoxide [extracellular space] → ADP [cytosol] + H+ [cytosol] + L-Methionine Sulfoxide [cytosol] + phosphate [cytosol]
   Genes: BN3789_RS01865 and BN3789_RS01860

68. L-methionine R-oxide transport via ABC system
   ATP [cytosol] + H2O [cytosol] + L-methionine-R-sulfoxide [extracellular space] → ADP [cytosol] + H+ [cytosol] + L-methionine-R-sulfoxide [cytosol] + phosphate [cytosol]
   Genes: BN3789_RS01860 and BN3789_RS01865

69. L-methionine transport via ABC system
   ATP [cytosol] + H2O [cytosol] + L-methionine [extracellular space] → ADP [cytosol] + H+ [cytosol] + L-methionine [cytosol] + phosphate [cytosol]
   Genes: (BN3789_RS01860 and BN3789_RS01865) or BN3789_RS01870

70. mannitol transport via PEP:Pyr PTS
   D-Mannitol [extracellular space] + Phosphoenolpyruvate [cytosol] → D-Mannitol 1-phosphate [cytosol] + Pyruvate [cytosol]
   Genes: BN3789_RS09185 or BN3789_RS04445 or BN3789_RS04445 or BN3789_RS04445

71. manganese transport in via proton symport
   H+ [extracellular space] + Mn2+ [extracellular space] → H+ [cytosol] + Mn2+ [cytosol]
   Genes: BN3789_RS05305

72. MOPS transport via ABC system
   ATP [cytosol] + H2O [cytosol] + 3-(n-Morpholino)Propanesulfonic Acid [extracellular space] → ADP [cytosol] + H+ [cytosol] + 3-(n-Morpholino)Propanesulfonic Acid [cytosol] + phosphate [cytosol]
   Genes: BN3789_RS09955

73. methanesulfonate transport via ABC system (periplasm)
   ATP [cytosol] + H2O [cytosol] + methanesulfonate [extracellular space] → ADP [cytosol] + H+ [cytosol] + methanesulfonate [cytosol] + phosphate [cytosol]
   Genes: BN3789_RS09955

74. Sodium Proton Antiporter (H:Na Is 1:1)
   H+ [extracellular space] + Sodium [cytosol] ⇌ H+ [cytosol] + Sodium [extracellular space]
   Genes: BN3789_RS00690 or BN3789_RS09775

75. Transport of Ammonium ion, EC 3.2.1.18
   Ammonium [extracellular space] ⇌ Ammonium [cytosol]

76. nickel transport via ABC system, EC 3.6.3.24
   ATP [cytosol] + H2O [cytosol] + nickel [extracellular space] → ADP [cytosol] + H+ [cytosol] + nickel [cytosol] + phosphate [cytosol]
   Genes: BN3789_RS07995 or BN3789_RS07985 or BN3789_RS07980 or BN3789_RS07990 or BN3789_RS00810

77. O2 transport in via diffusion
   O2 [extracellular space] → O2 [cytosol]

78. Lead (Pb+2) ABC transporter
   ATP [cytosol] + H2O [cytosol] + Lead [cytosol] → ADP [cytosol] + H+ [cytosol] + Lead [extracellular space] + phosphate [cytosol]
   Genes: BN3789_RS00370 or BN3789_RS10875 or BN3789_RS08585 or BN3789_RS11925

79. L-phenylalanine reversible transport via proton symport
   H+ [extracellular space] + L-phenylalanine [extracellular space] ⇌ H+ [cytosol] + L-phenylalanine [cytosol]

80. phosphate transport via ABC system, EC 3.6.3.27
   ATP [cytosol] + H2O [cytosol] + phosphate [extracellular space] → ADP [cytosol] + H+ [cytosol] + 2 phosphate [cytosol]
   Genes: (BN3789_RS09465 or BN3789_RS03650) or (BN3789_RS10060 or BN3789_RS09880 or BN3789_RS00140 or BN3789_RS00095 or BN3789_RS00845 or BN3789_RS09915 or BN3789_RS03580) or BN3789_RS09470 or BN3789_RS09475 or BN3789_RS09480

81. Transport of Orthophosphate, EC 3.2.1.18
   H+ [extracellular space] + phosphate [extracellular space] ⇌ H+ [cytosol] + phosphate [cytosol]
   Genes: BN3789_RS08615

82. Pantothenate reversible transport via proton symport
   H+ [extracellular space] + (R)-Pantothenate [extracellular space] ⇌ H+ [cytosol] + (R)-Pantothenate [cytosol]

83. Diphosphate export via proton symport
   H+ [cytosol] + Diphosphate [cytosol] → H+ [extracellular space] + Diphosphate [extracellular space]
   Genes: BN3789_RS08615

84. phosphonate transport via ABC system
   ATP [cytosol] + H2O [cytosol] + Phosphonate [extracellular space] ⇌ ADP [cytosol] + H+ [cytosol] + phosphate [cytosol] + Phosphonate [cytosol]
   Genes: BN3789_RS03700 or BN3789_RS03695 or BN3789_RS03705 or BN3789_RS03710

85. Putrescine-ABC transport, EC 3.6.3.31
   ATP [cytosol] + H2O [cytosol] + Putrescine [extracellular space] → ADP [cytosol] + H+ [cytosol] + phosphate [cytosol] + Putrescine [cytosol]
   Genes: BN3789_RS05960

86. Transport of Pyridoxal
   Pyridoxal [extracellular space] ⇌ Pyridoxal [cytosol]

87. riboflavin transport in via proton symport reversible
   H+ [extracellular space] + Riboflavin [extracellular space] ⇌ H+ [cytosol] + Riboflavin [cytosol]
   Genes: BN3789_RS03325

88. salicin transport via PEP:Pyr PTS
   Phosphoenolpyruvate [cytosol] + Salicin [extracellular space] → Pyruvate [cytosol] + Salicin 6-phosphate [cytosol]
   Genes: BN3789_RS09185 and BN3789_RS02790

89. D sorbitol transport via PEPPyr PTS
   Phosphoenolpyruvate [cytosol] + D-glucitol [extracellular space] → Pyruvate [cytosol] + D-Sorbitol 6-phosphate [cytosol]
   Genes: BN3789_RS09185

90. Siroheme transport via ABC system
   ATP [cytosol] + H2O [cytosol] + Siroheme [extracellular space] → ADP [cytosol] + H+ [cytosol] + phosphate [cytosol] + Siroheme [cytosol]

91. sulfate transport in via proton symport
   H+ [extracellular space] + sulfate [extracellular space] ⇌ H+ [cytosol] + sulfate [cytosol]

92. spermidine transport via ABC system, EC 3.6.3.31
   ATP [cytosol] + H2O [cytosol] + Spermidine [extracellular space] → ADP [cytosol] + H+ [cytosol] + phosphate [cytosol] + Spermidine [cytosol]
   Genes: BN3789_RS05960

93. stachyose transport via ABC system (import)
   ATP [cytosol] + H2O [cytosol] + Stachyose [extracellular space] → ADP [cytosol] + H+ [cytosol] + phosphate [cytosol] + Stachyose [cytosol]

94. Succinate transport via diffusion
   Succinate [cytosol] ⇌ Succinate [extracellular space]

95. sucrose transport via PEP:Pyr PTS, EC 2.7.1.69
   Phosphoenolpyruvate [cytosol] + Sucrose [extracellular space] → Pyruvate [cytosol] + Sucrose 6-phosphate [cytosol]
   Genes: BN3789_RS09185 or BN3789_RS01175 or BN3789_RS01175 or BN3789_RS01175

96. sulfoacetate transport via ABC system
   ATP [cytosol] + H2O [cytosol] + sulfoacetate [extracellular space] → ADP [cytosol] + H+ [cytosol] + phosphate [cytosol] + sulfoacetate [cytosol]
   Genes: BN3789_RS09955

97. taurine transport via ABC system, EC 3.6.3.36
   ATP [cytosol] + H2O [cytosol] + Taurine [extracellular space] → ADP [cytosol] + H+ [cytosol] + phosphate [cytosol] + Taurine [cytosol]
   Genes: BN3789_RS09955

98. Thymidine Transport in via Proton Symport Reversible
   H+ [extracellular space] + Thymidine [extracellular space] ⇌ H+ [cytosol] + Thymidine [cytosol]

99. thiamine transport via ABC system
   ATP [cytosol] + H2O [cytosol] + Thiamin [extracellular space] → ADP [cytosol] + H+ [cytosol] + phosphate [cytosol] + Thiamin [cytosol]
   Genes: BN3789_RS00360 or BN3789_RS00350 or BN3789_RS00355

100. trehalose transport via PEP:Pyr PTS, EC 2.7.1.69
   Phosphoenolpyruvate [cytosol] + Trehalose [extracellular space] → Pyruvate [cytosol] + alpha,alpha-Trehalose 6-phosphate [cytosol]
   Genes: BN3789_RS09185 or BN3789_RS00385 or BN3789_RS00385

101. L-tryptophan reversible transport via proton symport
   H+ [extracellular space] + L-tryptophan [extracellular space] ⇌ H+ [cytosol] + L-tryptophan [cytosol]
   Genes: BN3789_RS06415 or BN3789_RS06410

102. L-valine transport via ABC system
   ATP [cytosol] + H2O [cytosol] + L-valine [extracellular space] → ADP [cytosol] + H+ [cytosol] + phosphate [cytosol] + L-valine [cytosol]
   Genes: BN3789_RS08920 or BN3789_RS08925 or BN3789_RS08905 or BN3789_RS08915 or BN3789_RS08910

103. xanthine transport in via proton symport
   H+ [extracellular space] + Xanthine [extracellular space] ⇌ H+ [cytosol] + Xanthine [cytosol]
   Genes: BN3789_RS03380 or BN3789_RS01985

104. Copper transport via ABC system, EC 3.6.3.4
   ATP [cytosol] + Cu2+ [extracellular space] + H2O [cytosol] → ADP [cytosol] + Cu2+ [cytosol] + H+ [cytosol] + phosphate [cytosol]
   Genes: BN3789_RS11925 or BN3789_RS08585 or BN3789_RS00370 or BN3789_RS10875

105. Copper export via ATPase, EC 3.6.3, 3.6.3.4
   ATP [cytosol] + Cu2+ [cytosol] + H2O [cytosol] → ADP [cytosol] + Cu2+ [extracellular space] + H+ [cytosol] + phosphate [cytosol]
   Genes: BN3789_RS11925 or BN3789_RS08585 or BN3789_RS00370 or BN3789_RS10875

106. potassium transport via uniport reversible (facilitated diffusion)
   potassium [extracellular space] ⇌ potassium [cytosol]

107. potassium proton antiporter irreversible
   H+ [extracellular space] + potassium [cytosol] → H+ [cytosol] + potassium [extracellular space]
   Genes: BN3789_RS01905 or BN3789_RS01900

108. potassium irreversible transport  via proton symport
   H+ [extracellular space] + potassium [extracellular space] → H+ [cytosol] + potassium [cytosol]
   Genes: BN3789_RS04425

109. Zinc transport out via antiport
   H+ [extracellular space] + potassium [extracellular space] + Zinc [cytosol] ⇌ H+ [cytosol] + potassium [cytosol] + Zinc [extracellular space]

110. magnesium transport via ABC system, EC 3.6.3.2
   ATP [cytosol] + H2O [cytosol] + magnesium [extracellular space] → ADP [cytosol] + H+ [cytosol] + magnesium [cytosol] + phosphate [cytosol]

111. magnesium transport in/out via permease (no H+)
   magnesium [cytosol] ⇌ magnesium [extracellular space]
   Genes: BN3789_RS01735 or BN3789_RS05840

112. D-ribose transport out via ABC system
   ATP [cytosol] + H2O [cytosol] + D-ribose [cytosol] → ADP [cytosol] + H+ [cytosol] + phosphate [cytosol] + D-ribose [extracellular space]
   Genes: BN3789_RS01690

113. D-ribose transport via ABC system, EC 3.6.3.17
   ATP [cytosol] + H2O [cytosol] + D-ribose [extracellular space] → ADP [cytosol] + H+ [cytosol] + phosphate [cytosol] + D-ribose [cytosol]
   Genes: BN3789_RS01690

Genes: BN3789_RS09185, BN3789_RS07725, BN3789_RS07730, BN3789_RS07735, BN3789_RS07975, BN3789_RS11430, BN3789_RS11445, BN3789_RS02790, BN3789_RS03360, BN3789_RS01770, BN3789_RS04845, BN3789_RS09955, BN3789_RS11925, BN3789_RS08585, BN3789_RS10875, BN3789_RS00370, BN3789_RS10225, BN3789_RS10220, BN3789_RS10210, BN3789_RS01940, BN3789_RS02755, BN3789_RS04265, BN3789_RS05840, BN3789_RS01735, BN3789_RS01690, BN3789_RS02730, BN3789_RS00280, BN3789_RS08340, BN3789_RS09000, BN3789_RS01005, BN3789_RS05420, BN3789_RS05430, BN3789_RS05630, BN3789_RS04020, BN3789_RS09190, BN3789_RS07760, BN3789_RS03965, BN3789_RS00800, BN3789_RS11435, BN3789_RS00795, BN3789_RS11440, BN3789_RS02150, BN3789_RS05150, BN3789_RS05145, BN3789_RS05155, BN3789_RS08920, BN3789_RS08925, BN3789_RS08905, BN3789_RS08915, BN3789_RS08910, BN3789_RS04425, BN3789_RS01905, BN3789_RS01900, BN3789_RS05950, BN3789_RS03975, BN3789_RS05995, BN3789_RS00315, BN3789_RS01415, BN3789_RS00340, BN3789_RS00320, BN3789_RS00335, BN3789_RS01865, BN3789_RS01860, BN3789_RS01870, BN3789_RS04445, BN3789_RS05305, BN3789_RS00690, BN3789_RS09775, BN3789_RS07995, BN3789_RS07985, BN3789_RS07980, BN3789_RS07990, BN3789_RS00810, BN3789_RS09465, BN3789_RS03650, BN3789_RS10060, BN3789_RS09880, BN3789_RS00140, BN3789_RS00095, BN3789_RS00845, BN3789_RS09915, BN3789_RS03580, BN3789_RS09470, BN3789_RS09475, BN3789_RS09480, BN3789_RS08615, BN3789_RS03700, BN3789_RS03695, BN3789_RS03705, BN3789_RS03710, BN3789_RS05960, BN3789_RS03325, BN3789_RS01175, BN3789_RS00360, BN3789_RS00350, BN3789_RS00355, BN3789_RS00385, BN3789_RS06415, BN3789_RS06410, BN3789_RS03380, BN3789_RS01985